One subsystem of Kluyvera_ascorbata_ATCC_33433 (opencobra/cobratoolbox), a genome-scale metabolic model of Kluyvera ascorbata ATCC 33433: 24 reactions and 62 genes.

1. ATP synthase (four protons for one ATP)
   4 H+ [extracellular space] + phosphate [cytosol] + ADP [cytosol] => H2O [cytosol] + 3 H+ [cytosol] + ATP [cytosol]
   Genes: g.241367.CDS.1304 and g.241367.CDS.1000 and unknown genes and g.241367.CDS.1567 and g.241367.CDS.1382 and unknown gene and g.241367.CDS.1422 and g.241367.CDS.1749

2. cytochrome oxidase bd (ubiquinol-8: 2 protons)
   2 H+ [cytosol] + 0.5 O2 [cytosol] + Ubiquinol-8 [cytosol] => H2O [cytosol] + 2 H+ [extracellular space] + Ubiquinone-8 [cytosol]
   Genes: g.241367.CDS.2270 or g.241367.CDS.2823 or g.241367.CDS.2800 or g.241367.CDS.2158 or (g.241367.CDS.1193 and g.241367.CDS.1769) or unknown genes and g.241367.CDS.1931) or (g.241367.CDS.3317 and unknown genes and g.241367.CDS.3841 and unknown gene)

3. formate dehydrogenase (quinone-8: 2 protons), EC 1.2.2.1
   3 H+ [cytosol] + Ubiquinone-8 [cytosol] + Formate [cytosol] => 2 H+ [extracellular space] + CO2 [cytosol] + Ubiquinol-8 [cytosol]
   Genes: g.241367.CDS.4315 and g.241367.CDS.4232 and g.241367.CDS.4399 and g.241367.CDS.593 and (g.241367.CDS.3526 or g.241367.CDS.1290) and g.241367.CDS.95 and g.241367.CDS.617

4. FMNH2-dependent monooxygenase, EC 1.14.14.5
   O2 + Reduced FMN + Isethionic acid => H2O + H+ + glycolaldehyde + Sulfite + FMN  (cytosol)
   Genes: g.241367.CDS.2749

5. FMNH2-dependent monooxygenase (methanesulfonate), EC 1.14.14.34, 1.14.14.5, 1.14.14.
   O2 + Reduced FMN + methanesulfonate => H2O + H+ + formaldehyde + Sulfite + FMN  (cytosol)
   Genes: g.241367.CDS.2749

6. FMNH2-dependent monooxygenase (ethanesulfonate)
   O2 + ethanesulfonate + Reduced FMN => H2O + H+ + acetaldehyde + Sulfite + FMN  (cytosol)
   Genes: g.241367.CDS.2749

7. FMNH2-dependent monooxygenase (butanesulfonate), EC 1.14.14.5
   O2 + butanesulfonate + Reduced FMN => H2O + H+ + Sulfite + FMN + Butanal  (cytosol)
   Genes: g.241367.CDS.2749

8. FMN-dependent monooxygenase (hexanesulfonate)
   O2 + Reduced FMN + hexanesulfonate => H2O + H+ + Sulfite + FMN + hexanal  (cytosol)
   Genes: g.241367.CDS.2749

9. FMNH2-dependent monooxygenase (sulfoacetate)
   O2 + Reduced FMN + sulfoacetate => H2O + H+ + Sulfite + glyoxylate + FMN  (cytosol)
   Genes: g.241367.CDS.2749

10. ferredoxin oxidoreductase
   NADP+ + Reduced ferredoxin <=> H+ + NADPH + Oxidized ferredoxin  (cytosol)
   Genes: g.241367.CDS.3827

11. hydrogenase (ubiquinone-8: 2 protons)
   2 H+ [cytosol] + Ubiquinone-8 [cytosol] + Hydrogen [cytosol] => 2 H+ [extracellular space] + Ubiquinol-8 [cytosol]
   Genes: (g.241367.CDS.3015 and g.241367.CDS.3604) or (g.241367.CDS.1282 and g.241367.CDS.1991 and g.241367.CDS.1193 and g.241367.CDS.1165 and g.241367.CDS.1991 and g.241367.CDS.1477 and g.241367.CDS.1932 and g.241367.CDS.1991 and unknown gene and g.241367.CDS.1845)

12. NADH dehydrogenase (ubiquinone-8 )
   H+ + NADH + Ubiquinone-8 => NAD+ + Ubiquinol-8  (cytosol)
   Genes: g.241367.CDS.1586 or g.241367.CDS.3362

13. NADH dehydrogenase (ubiquinone-8 & 3.5 protons), EC 1.6.5.3
   4.5 H+ [cytosol] + NADH [cytosol] + Ubiquinone-8 [cytosol] => 3.5 H+ [extracellular space] + NAD+ [cytosol] + Ubiquinol-8 [cytosol]
   Genes: g.241367.CDS.1705 and g.241367.CDS.1609 and g.241367.CDS.1182 and g.241367.CDS.1238 and g.241367.CDS.1775 and g.241367.CDS.1760 and g.241367.CDS.1773 and g.241367.CDS.1043 and g.241367.CDS.1500 and g.241367.CDS.1043 and g.241367.CDS.1008 and g.241367.CDS.1874 and g.241367.CDS.1363 and g.241367.CDS.1408

14. nitrite Reductase (NADH), EC 1.7.1.15, 1.7.1.4
   5 H+ + 3 NADH + Nitrite => 2 H2O + Ammonium + 3 NAD+  (cytosol)
   Genes: g.241367.CDS.3476 and (g.241367.CDS.2318 or g.241367.CDS.3906) and g.241367.CDS.2443

15. Nitrite reductase (NADP), EC 1.7.1.4
   5 H+ + 3 NADPH + Nitrite => 2 H2O + Ammonium + 3 NADP+  (cytosol)
   Genes: (g.241367.CDS.2318 or g.241367.CDS.3906) or g.241367.CDS.2443

16. cytochrome oxidase bd (menaquinol-8: 2 protons)
   2 H+ [cytosol] + 0.5 O2 [cytosol] + Menaquinol 8 [cytosol] => H2O [cytosol] + 2 H+ [extracellular space] + Menaquinone 8 [cytosol]
   Genes: g.241367.CDS.2270 or g.241367.CDS.1193 or g.241367.CDS.2823 or g.241367.CDS.1769 or g.241367.CDS.1931 or g.241367.CDS.2800 or g.241367.CDS.2158

17. Hydrogenase (menaquinone8: 2 protons)
   2 H+ [cytosol] + Menaquinone 8 [cytosol] + Hydrogen [cytosol] => 2 H+ [extracellular space] + Menaquinol 8 [cytosol]
   Genes: g.241367.CDS.3015 and g.241367.CDS.3604

18. Dimethyl sulfoxide reductase (Menaquinol 8)
   Menaquinol 8 + Dimethyl sulfoxide => H2O + Menaquinone 8 + Dimethyl sulfide  (cytosol)
   Genes: (g.241367.CDS.3076 or g.241367.CDS.2611 or g.241367.CDS.1114) and (g.241367.CDS.2022 or g.241367.CDS.1052 or g.241367.CDS.3455) and (g.241367.CDS.3168 or g.241367.CDS.1819 or g.241367.CDS.1129 or g.241367.CDS.2416)

19. NADH dehydrogenase (menaquinone-8 & 0 protons)
   H+ + NADH + Menaquinone 8 => NAD+ + Menaquinol 8  (cytosol)
   Genes: g.241367.CDS.3362 or g.241367.CDS.1586

20. Trimethylamine N-oxide reductase (menaquinol 8)
   H+ + Menaquinol 8 + Trimethylamine N-oxide => H2O + Menaquinone 8 + trimethylamine  (cytosol)
   Genes: (g.241367.CDS.1819 or g.241367.CDS.3168 or g.241367.CDS.1129 or g.241367.CDS.2416) and (g.241367.CDS.1052 or g.241367.CDS.3455 or g.241367.CDS.2022) and (g.241367.CDS.1114 or g.241367.CDS.3076 or g.241367.CDS.2611)

21. Dimethyl sulfoxide reductase (Demethylmenaquinol 8)
   2-Demethylmenaquinol 8 + Dimethyl sulfoxide => H2O + 2-Demethylmenaquinone 8 + Dimethyl sulfide  (cytosol)
   Genes: (g.241367.CDS.2416 or g.241367.CDS.1819 or g.241367.CDS.3168 or g.241367.CDS.1129) and (g.241367.CDS.1114 or g.241367.CDS.3076 or g.241367.CDS.2611) and (g.241367.CDS.3455 or g.241367.CDS.1052 or g.241367.CDS.2022)

22. Hydrogenase (Demethylmenaquinone-8: 2 protons), EC 1.18.99.1
   2-Demethylmenaquinone 8 + Hydrogen => 2-Demethylmenaquinol 8  (cytosol)
   Genes: g.241367.CDS.3604 and g.241367.CDS.3015

23. Trimethylamine N-oxide reductase (demethylmenaquinol 8)
   H+ + 2-Demethylmenaquinol 8 + Trimethylamine N-oxide => H2O + 2-Demethylmenaquinone 8 + trimethylamine  (cytosol)
   Genes: (g.241367.CDS.2611 or g.241367.CDS.3076 or g.241367.CDS.1114) and (g.241367.CDS.2022 or g.241367.CDS.1052 or g.241367.CDS.3455) and (g.241367.CDS.2416 or g.241367.CDS.1129 or g.241367.CDS.3168 or g.241367.CDS.1819)

24. NADH dehydrogenase (demethylmenaquinone-8 & 0 protons)
   H+ + NADH + 2-Demethylmenaquinone 8 => NAD+ + 2-Demethylmenaquinol 8  (cytosol)
   Genes: g.241367.CDS.3362 or g.241367.CDS.1586

Subsystem: Energy metabolism